One subsystem of EMBL GEMs Klebsiella oxytoca CAV1374, a genome-scale metabolic model of Klebsiella oxytoca CAV1374: 15 reactions and 24 genes.
The model file names no subsystems; reactions are grouped by the subsystem or pathway that their identifiers have in BiGG, VMH, KEGG or MetaCyc, so a group may be only a fragment of its pathway.

1. Aspartate kinase, EC 2.7.2.4
   L-Aspartate + ATP ⇌ 4-Phospho-L-aspartate + ADP  (cytosol)
   Genes: WP_004097732.1 or WP_014227430.1 or WP_047724553.1

2. Aspartate-semialdehyde dehydrogenase, EC 1.2.1.11
   L-Aspartate 4-semialdehyde + NADP+ + Phosphate ⇌ 4-Phospho-L-aspartate + H+ + NADPH  (cytosol)
   Genes: WP_004854992.1 or WP_047723154.1 or WP_047723814.1

3. L-allo-threonine dehydrogenase, EC 1.1.1.381
   L-Allo-threonine + NADP+ ⇌ L-2-Amino-3-oxobutanoate + H+ + NADPH  (cytosol)
   Genes: WP_004851244.1

4. Homoserine dehydrogenase (NADPH), EC 1.1.1.3
   L-Homoserine + NADP+ ⇌ L-Aspartate 4-semialdehyde + H+ + NADPH  (cytosol)
   Genes: WP_014227430.1 or WP_047724553.1

5. Dihydrodipicolinate synthase
   L-Aspartate 4-semialdehyde + Pyruvate → 2,3-Dihydrodipicolinate + H+ + 2 H2O  (cytosol)
   Genes: WP_004848004.1 or WP_004849574.1 or WP_004853086.1 or WP_047722849.1

6. Dihydrodipicolinate reductase (NADPH), EC 1.3.1.26
   2,3-Dihydrodipicolinate + H+ + NADPH → NADP+ + 2,3,4,5-Tetrahydrodipicolinate  (cytosol)
   Genes: WP_004098517.1

7. Tetrahydrodipicolinate succinylase, EC 2.3.1.117
   H2O + Succinyl-CoA + 2,3,4,5-Tetrahydrodipicolinate → CoA + N-Succinyl-2-L-amino-6-oxoheptanedioate  (cytosol)
   Genes: WP_004098743.1

8. Succinyldiaminopimelate transaminase, EC 2.6.1.17
   2-Oxoglutarate + N-Succinyl-LL-2,6-diaminoheptanedioate ⇌ L-Glutamate + N-Succinyl-2-L-amino-6-oxoheptanedioate  (cytosol)
   Genes: WP_004850592.1 or WP_014839676.1 or WP_032749488.1

9. Homoserine kinase, EC 2.7.1.39
   ATP + L-Homoserine → ADP + H+ + O-Phospho-L-homoserine  (cytosol)
   Genes: WP_004128739.1

10. Threonine synthase, EC 4.2.3.1
   H2O + O-Phospho-L-homoserine → Phosphate + L-Threonine  (cytosol)
   Genes: WP_047724551.1

11. Phospho-L-threonine phosphatase (periplasmic), EC 3.1.3
   H2O + L-Threonine O-3-phosphate → Phosphate + L-Threonine  (periplasm)
   Genes: WP_004097791.1

12. Succinyl-diaminopimelate desuccinylase, EC 3.5.1.18
   H2O + N-Succinyl-LL-2,6-diaminoheptanedioate → LL-2,6-Diaminoheptanedioate + Succinate  (cytosol)
   Genes: WP_004853076.1

13. Diaminopimelate epimerase, EC 5.1.1.7
   LL-2,6-Diaminoheptanedioate ⇌ Meso-2,6-Diaminoheptanedioate  (cytosol)
   Genes: WP_004127458.1

14. Diaminopimelate decarboxylase, EC 4.1.1.20
   Meso-2,6-Diaminoheptanedioate + H+ → CO2 + L-Lysine  (cytosol)
   Genes: WP_047722967.1

15. Lysine decarboxylase, EC 4.1.1.18
   H+ + L-Lysine → 1,5-Diaminopentane + CO2  (cytosol)
   Genes: WP_004848492.1 or WP_025107388.1

Subsystem: Threonine and Lysine Metabolism